One subsystem of AGORA2 Helicobacter pylori R32b, a genome-scale metabolic model of Helicobacter pylori R32b, version 2.01: 17 reactions and 15 genes.
Reactions are grouped by the subsystem they have in other AGORA2 strains.

reaction | equation | compartment | EC | gene rule | PMID
aconitase (half-reaction A, Citrate hydro-lyase) | Citrate ⇌ cis-Aconitate + H2O | cytoplasm | 4.2.1.3 | OUG_RS04875 | -
aconitase (half-reaction B, Isocitrate hydro-lyase) | cis-Aconitate + H2O ⇌ Isocitrate | cytoplasm | 4.2.1.3 | OUG_RS04875 | -
Isocitrate Dehydrogenase (NADP) | Isocitrate + NADP+ → 2-Oxoglutarate + CO2 + NADPH | cytoplasm | 1.1.1.42 | 1145112.3.213_7.peg | -
2-oxoglutarate synthase (rev) | CO2 + Reduced ferredoxin + Succinyl-CoA ⇌ 2-Oxoglutarate + CoA + Oxidized ferredoxin + H+ | cytoplasm | 1.2.7.3 | 1145112.3.358_14.peg or 1145112.3.360_17.peg | -
Oxaloacetate synthase, reversible | Citrate + CoA + H+ ⇌ Acetyl-CoA + H2O + Oxaloacetate | cytoplasm | 2.3.3.1, 2.3.3.3, 4.1.3.7 | 1145112.3.212.peg | -
(S)-Malate:FAD oxidoreductase | FAD + L-malate ⇌ FADH2 + Oxaloacetate | cytoplasm | 1.1.5.4 | WP_000061453.1 or OUG_RS07225 | -
ITP oxaloacetate carboxy lyase adding ITP phosphoenolpyruvate forming, irreversible | ITP(3-) + Oxaloacetate → CO2 + IDP(3-) + Phosphoenolpyruvate | cytoplasm | - | OUG_RS05190 | -
succinate dehyrdogenase | FADH2 + Ubiquinone-8 ⇌ FAD + Ubiquinol-8 | cytoplasm | 1.3.99.1 | OUG_RS06710 and OUG_RS06715 | -
fumarate reductase | Fumarate + Menaquinol 8 → Menaquinone 8 + Succinate | cytoplasm | 1.3.99.1 | 1145112.3.926_25.peg | -
Malate dehydrogenase (menaquinone 8 as acceptor) | L-malate + Menaquinone 8 → Menaquinol 8 + Oxaloacetate | cytoplasm | 1.1.5.4 | 1145112.3.1039_40.peg | -
succinate dehydrogenase (irreversible) (menaquinone8) | Menaquinone 8 + Succinate → Fumarate + Menaquinol 8 | cytoplasm | - | 1145112.3.927_27.peg | -
fumarate reductase | 2-Demethylmenaquinol 8 + Fumarate → 2-Demethylmenaquinone 8 + Succinate | cytoplasm | 1.3.99.1 | 1145112.3.926_25.peg | -
succinate dehydrogenase | FAD + Succinate → FADH2 + Fumarate | cytoplasm | - | (unknown gene and OUG_RS06715 and OUG_RS06710) or WP_000706028.1 | -
fumarate reductase | Fumarate + Ubiquinol-8 → Ubiquinone-8 + Succinate | cytoplasm | 1.3.99.1 | - | -
succinate dehydrogenase (irreversible) | Ubiquinone-8 + Succinate → Fumarate + Ubiquinol-8 | cytoplasm | 1.3.5.2 | 1145112.3.927_27.peg | -
Fumarase | Fumarate + H2O ⇌ L-malate | cytoplasm | 4.2.1.2 | 1145112.3.1552_36.peg | -
Malate dehydrogenase (ubiquinone 8 as acceptor) | L-malate + Ubiquinone-8 → Oxaloacetate + Ubiquinol-8 | cytoplasm | 1.1.5.4 | 1145112.3.1039_40.peg | -

Subsystem: Citric acid cycle